# Biosynthesis of secondary metabolites - Micropterus salmoides (largemouth bass) (part 2 of 3)
KEGG pathway msam01110
Organism: Micropterus salmoides (largemouth bass) (Eukaryotes > Animals > Fishes > other Teleostei)
Genes are placed on KEGG's reference pathway by orthology. The organism may not use every step.

## Further reactions
- Pyruvate <=> Acetyl-CoA. Pyruvate + CoA + NAD+ <=> Acetyl-CoA + CO2 + NADH + H+ (R00209, EC 1.2.1.104). Catalysed by pyruvate dehydrogenase E1 component subunit alpha: pdha1a (119895065), 119895471; pyruvate dehydrogenase E1 component subunit beta: pdhb (119886400); dihydrolipoyl dehydrogenase: dldh; pyruvate dehydrogenase E2 component (dihydrolipoyllysine-residue acetyltransferase): dlat (119896088).
- Oxaloacetate <=> Phosphoenolpyruvate. GTP + Oxaloacetate <=> GDP + Phosphoenolpyruvate + CO2 (R00431, EC 4.1.1.32). Catalysed by phosphoenolpyruvate carboxykinase (GTP): 119882713, pck1 (119886115), pck2 (119907673).
- Oxaloacetate <=> Phosphoenolpyruvate. ITP + Oxaloacetate <=> IDP + Phosphoenolpyruvate + CO2 (R00726, EC 4.1.1.32). Catalysed by phosphoenolpyruvate carboxykinase (GTP): 119882713, pck1, pck2.
- Sinapyl alcohol <=> Syringyl lignin (R03919, EC 1.11.1.7). Catalysed by peroxiredoxin 6: prdx6 (119901006), 119902400.
- 3,4-Dihydroxy-L-phenylalanine <=> Dopamine. 3,4-Dihydroxy-L-phenylalanine <=> Dopamine + CO2 (R02080, EC 4.1.1.28). Catalysed by aromatic-L-amino-acid/L-tryptophan decarboxylase: ddc.
- Dopamine <=> 3,4-Dihydroxyphenylacetaldehyde. Dopamine + H2O + Oxygen <=> 3,4-Dihydroxyphenylacetaldehyde + Ammonia + Hydrogen peroxide (R04300, EC 1.4.3.21, 1.4.3.4). Catalysed by monoamine oxidase: maoa (119904600), si:ch211-127i16.2 (119915066); primary-amine oxidase: aoc2 (119918397).
- L-Tyrosine <=> 3-(4-Hydroxyphenyl)pyruvate. L-Tyrosine + H2O + Oxygen <=> 3-(4-Hydroxyphenyl)pyruvate + Ammonia + Hydrogen peroxide (R00729, EC 1.4.3.2). Catalysed by L-amino-acid oxidase: il4i1 (119882627), 119896366, 119912615, 119912745, 119918947, 119918948.
- L-Tyrosine <=> 3,4-Dihydroxy-L-phenylalanine. L-Tyrosine + Oxygen <=> 3,4-Dihydroxy-L-phenylalanine + H2O (R00731, EC 1.14.18.1). Catalysed by tyrosinase: tyr (119883400), 119895337.
- L-Tyrosine <=> 3-(4-Hydroxyphenyl)pyruvate. L-Tyrosine + 2-Oxoglutarate <=> 3-(4-Hydroxyphenyl)pyruvate + L-Glutamate (R00734, EC 2.6.1.1, 2.6.1.5). Catalysed by tyrosine aminotransferase: tat; aspartate aminotransferase, cytoplasmic: got1l1, 119898188, got1; aspartate aminotransferase, mitochondrial: 119890997.
- L-Tyrosine <=> Tyramine. L-Tyrosine <=> Tyramine + CO2 (R00736, EC 4.1.1.28). Catalysed by aromatic-L-amino-acid/L-tryptophan decarboxylase: ddc.
- Tyramine <=> Dopamine. Tyramine + Oxygen + NADH + H+ <=> Dopamine + NAD+ + H2O (R02383, EC 1.14.18.1). Catalysed by tyrosinase: tyr, 119895337.
- L-Tyrosine <=> 3,4-Dihydroxy-L-phenylalanine. L-Tyrosine + Tetrahydrobiopterin + Oxygen <=> 3,4-Dihydroxy-L-phenylalanine + 4a-Hydroxytetrahydrobiopterin (R07212, EC 1.14.16.2). Catalysed by tyrosine 3-monooxygenase: th (119894432), th2 (119917964).
- Coniferyl alcohol <=> Guaiacyl lignin (R02596, EC 1.11.1.7). Catalysed by peroxiredoxin 6: prdx6, 119902400.
- 4-Coumaryl alcohol <=> p-Hydroxyphenyl lignin (R04007, EC 1.11.1.7). Catalysed by peroxiredoxin 6: prdx6, 119902400.
- Dimethylallyl diphosphate <=> tRNA containing 6-isopentenyladenosine. Dimethylallyl diphosphate + tRNA adenine <=> Diphosphate + tRNA containing 6-isopentenyladenosine (R01122, EC 2.5.1.75). Catalysed by tRNA dimethylallyltransferase: trit1 (119907117).
- Menaquinone <=> Menaquinol. Menaquinone + H+ + NADH <=> Menaquinol + NAD+ (R02964, EC 1.6.5.2). Catalysed by NAD(P)H dehydrogenase (quinone): nqo1 (119890310), 119904178, 119904181, 119904182.
- Menaquinol <=> 2,3-Epoxymenaquinone. 2,3-Epoxymenaquinone + Gla protein + H2O <=> Menaquinol + Gla protein precursor + CO2 + Oxygen (R09991, EC 4.1.1.90). Catalysed by vitamin K-dependent gamma-carboxylase: ggcx (119914441).
- Menaquinone <=> 2,3-Epoxymenaquinone. 2,3-Epoxymenaquinone + Dithiothreitol <=> Menaquinone + Oxidized dithiothreitol + H2O (R09992, EC 1.17.4.4). Catalysed by vitamin-K-epoxide reductase (warfarin-sensitive): vkorc1l1 (119894921), vkorc1 (119915941).
- Phylloquinol <=> Phylloquinone. Phylloquinone + NADH + H+ <=> Phylloquinol + NAD+ (R03816, EC 1.6.5.2). Catalysed by NAD(P)H dehydrogenase (quinone): nqo1, 119904178, 119904181, 119904182.
- Phylloquinone <=> Vitamin K1 epoxide. Phylloquinone + Oxidized dithiothreitol + H2O <=> Vitamin K1 epoxide + Dithiothreitol (R03511, EC 1.17.4.4). Catalysed by vitamin-K-epoxide reductase (warfarin-sensitive): vkorc1l1, vkorc1.
- Phylloquinol <=> Vitamin K1 epoxide. Gla protein + Vitamin K1 epoxide + H2O <=> Gla protein precursor + Phylloquinol + CO2 + Oxygen (R05144, EC 4.1.1.90). Catalysed by vitamin K-dependent gamma-carboxylase: ggcx.
- L-Histidine <=> Histamine. L-Histidine <=> Histamine + CO2 (R01167, EC 4.1.1.22). Catalysed by histidine decarboxylase: hdc (119890795).
- 2-Oxoglutarate <=> Succinyl-CoA. 2-Oxoglutarate + CoA + NAD+ <=> Succinyl-CoA + CO2 + NADH + H+ (R08549, EC 1.2.1.105). Catalysed by 2-oxoglutarate dehydrogenase E1 component: ogdha (119891529), ogdhb (119914365), ogdhl (119916929); dihydrolipoyl dehydrogenase: dldh; 2-oxoglutarate dehydrogenase E2 component (dihydrolipoamide succinyltransferase): 119909549, dlst (119910367).
- L-Glutamate <=> L-Glutamyl 5-phosphate. ATP + L-Glutamate <=> ADP + L-Glutamyl 5-phosphate (R00239, EC 2.7.2.11). Catalysed by delta-1-pyrroline-5-carboxylate synthetase: aldh18a1 (119916248), 119917720.
- L-Glutamate <=> N-Acetyl-L-glutamate. Acetyl-CoA + L-Glutamate <=> CoA + N-Acetyl-L-glutamate (R00259, EC 2.3.1.1). Catalysed by N-acetylglutamate synthase: nags (119882334).
- Uroporphyrinogen I <=> Coproporphyrinogen I. Uroporphyrinogen I <=> Coproporphyrinogen I + 4 CO2 (R04972, EC 4.1.1.37). Catalysed by uroporphyrinogen decarboxylase: urod.
- Coproporphyrinogen III <=> Coproporphyrin III. Coproporphyrinogen III + 3 Oxygen <=> Coproporphyrin III + 3 Hydrogen peroxide (R04178, EC 1.3.3.15). Catalysed by protoporphyrinogen/coproporphyrinogen III oxidase: ppox.
- Heme <=> Biliverdin. Heme + 3 [Reduced NADPH---hemoprotein reductase] + 3 Oxygen <=> Biliverdin + CO + Fe2+ + 3 [Oxidized NADPH---hemoprotein reductase] + 3 H2O (R00311, EC 1.14.14.18). Catalysed by heme oxygenase 1: hmox1a (119883566), 119899208; heme oxygenase 2: 119889868, 119911190.
- Heme <=> Heme O. Heme + H2O + trans,trans-Farnesyl diphosphate <=> Heme O + Diphosphate (R07411, EC 2.5.1.141). Catalysed by heme o synthase: 119884946, cox10 (119916060).
- Heme O <=> Heme A. Heme O + H2O + 2 Acceptor <=> Heme A + 2 Reduced acceptor (R07412, EC 1.17.99.9). Catalysed by heme a synthase: 119887173, 119917259.
- 3-Phospho-D-glycerate <=> 3-Phospho-D-glyceroyl phosphate. ATP + 3-Phospho-D-glycerate <=> ADP + 3-Phospho-D-glyceroyl phosphate (R01512, EC 2.7.2.3). Catalysed by phosphoglycerate kinase: pgk1 (119895169).
- 3-Phospho-D-glycerate <=> 3-Phosphonooxypyruvate. 3-Phospho-D-glycerate + NAD+ <=> 3-Phosphonooxypyruvate + NADH + H+ (R01513, EC 1.1.1.95). Catalysed by D-3-phosphoglycerate dehydrogenase / 2-oxoglutarate reductase: phgdh (119904085).
- L-Serine <=> Pyruvate. L-Serine <=> Pyruvate + Ammonia (R00220, EC 4.3.1.17, 4.3.1.19). Catalysed by threonine dehydratase: 119917734; L-serine/L-threonine ammonia-lyase: 119892499, sdsl (119910965).
- L-Serine <=> O-Phospho-L-serine. O-Phospho-L-serine + H2O <=> L-Serine + Orthophosphate (R00582, EC 3.1.3.3). Catalysed by phosphoserine phosphatase: psph (119882389).
- O-Phospho-L-serine <=> 3-Phosphonooxypyruvate. O-Phospho-L-serine + 2-Oxoglutarate <=> 3-Phosphonooxypyruvate + L-Glutamate (R04173, EC 2.6.1.52). Catalysed by phosphoserine aminotransferase: psat1 (119892370).
- L-Serine <=> L-Cysteine. L-Serine + Hydrogen sulfide <=> L-Cysteine + H2O (R00891, EC 4.2.1.22). Catalysed by cystathionine beta-synthase: cbsb (119903488), 119903997.
- L-Serine <=> L-Cystathionine. L-Serine + L-Homocysteine <=> L-Cystathionine + H2O (R01290, EC 4.2.1.22). Catalysed by cystathionine beta-synthase: cbsb, 119903997.
- L-Cystathionine <=> L-Cysteine. L-Cystathionine + H2O <=> L-Cysteine + Ammonia + 2-Oxobutanoate (R01001, EC 4.4.1.1). Catalysed by cystathionine gamma-lyase: 119900609, 119900615.
- L-Cystathionine <=> L-Homocysteine. L-Cystathionine + H2O <=> L-Homocysteine + Ammonia + Pyruvate (R01286, EC 4.4.1.13). Catalysed by kynurenine---oxoglutarate transaminase / cysteine-S-conjugate beta-lyase / glutamine---phenylpyruvate transaminase: 119906512, kyat1 (119914413).
- L-Homocysteine <=> L-Methionine. 5-Methyltetrahydrofolate + L-Homocysteine <=> Tetrahydrofolate + L-Methionine (R00946, EC 2.1.1.13). Catalysed by 5-methyltetrahydrofolate--homocysteine methyltransferase: mtr (119916004).
- 2-Oxo-5-methylthiopentanoic acid <=> Homomethionine. 2-Oxo-5-methylthiopentanoic acid + L-Amino acid <=> Homomethionine + 2-Oxo acid (R08622, EC 2.6.1.-). Catalysed by branched-chain amino acid aminotransferase: bcat2, bcat1.
- L-Homocysteine <=> L-Methionine. Betaine + L-Homocysteine <=> N,N-Dimethylglycine + L-Methionine (R02821, EC 2.1.1.5). Catalysed by betaine-homocysteine S-methyltransferase: 119891844, bhmt (119914971).
- L-Homocysteine <=> L-Methionine. S-Methyl-L-methionine + L-Homocysteine <=> 2 L-Methionine (R11063, EC 2.1.1.10). Catalysed by homocysteine S-methyltransferase: zgc:172121 (119901151).
- D-Glycerate <=> 2-Phospho-D-glycerate. D-Glycerate + ATP <=> 2-Phospho-D-glycerate + ADP (R08572, EC 2.7.1.165). Catalysed by glycerate 2-kinase: glyctk (119886442).
- 2-Phospho-D-glycerate <=> Phosphoenolpyruvate. 2-Phospho-D-glycerate <=> Phosphoenolpyruvate + H2O (R00658, EC 4.2.1.11). Catalysed by enolase 1/2/3: 119885484, 119897422, 119904776, eno1a (119905609), 119908079, 119912637; enolase 4: 119917465, 119917681.
- 2-Phospho-D-glycerate <=> 3-Phospho-D-glycerate (R01518, EC 5.4.2.11). Catalysed by 2,3-bisphosphoglycerate-dependent phosphoglycerate mutase: pgam1b (119899517), pgam2 (119914563), 119917301; bisphosphoglycerate/phosphoglycerate mutase: bpgm (119893483).
- Ammonia <=> L-Glutamine. L-Glutamine + H2O <=> L-Glutamate + Ammonia (R00256, EC 3.5.1.2, 6.3.5.5). Catalysed by glutaminase: gls2b (119886404), glsl (119894186), glsa (119900492), glsb (119903417), 119905278; carbamoyl-phosphate synthase / aspartate carbamoyltransferase / dihydroorotase: cad.
- L-Proline <=> (S)-1-Pyrroline-5-carboxylate. L-Proline + NAD+ <=> (S)-1-Pyrroline-5-carboxylate + NADH + H+ (R01248, EC 1.5.1.2). Catalysed by pyrroline-5-carboxylate reductase: pycr1a (119890142), pycr1b (119899543), pycr3 (119900289).
- L-Proline <=> (S)-1-Pyrroline-5-carboxylate. L-Proline + NADP+ <=> (S)-1-Pyrroline-5-carboxylate + NADPH + H+ (R01251, EC 1.5.1.2). Catalysed by pyrroline-5-carboxylate reductase: pycr1a, pycr1b, pycr3.
- L-Proline <=> (S)-1-Pyrroline-5-carboxylate. L-Proline + Quinone <=> (S)-1-Pyrroline-5-carboxylate + Hydroquinone (R01253, EC 1.5.5.2). Catalysed by proline dehydrogenase: prodhb (119891744), prodha (119914388).
- ATP + Glycerol <=> ADP + sn-Glycerol 3-phosphate (R00847, EC 2.7.1.30). Catalysed by glycerol kinase: 119903459, gk (119904274).
- ATP + Glycerone <=> ADP + Glycerone phosphate (R01011, EC 2.7.1.29). Catalysed by triose/dihydroxyacetone kinase / FAD-AMP lyase (cyclizing): tkfc (119913162).
- ADP <=> ATP. ATP + H2O <=> ADP + Orthophosphate (R00086, EC 3.6.1.15, 3.6.1.5, 3.6.1.-). Catalysed by adenosinetriphosphatase: 119884714, 119891639, 119914345; apyrase: entpd3 (119897906), entpd1 (119915802); nucleoside-triphosphatase: ntpcr (119917507).
- ATP + 1-Acylglycerol <=> ADP + 1-Acyl-sn-glycerol 3-phosphate (R02757, EC 2.7.1.94). Catalysed by acylglycerol kinase: agk (119893027).
- Links 1-Acylglycerol and Glycerol. 1-Acylglycerol + H2O <=> Glycerol + Fatty acid (R01351, EC 3.1.1.23). Catalysed by acylglycerol lipase: mgll (119905720); abhydrolase domain-containing protein 16A: abhd16a (119897392).
- Links Glycerol and D-Glyceraldehyde. Glycerol + NAD+ <=> D-Glyceraldehyde + NADH + H+ (R01036, EC 1.1.1.21). Catalysed by aldehyde reductase: 119918239, akr1b1.2 (119918242), akr1b1.1 (119918243).
- Links D-Glyceraldehyde and D-Glycerate. D-Glyceraldehyde + NAD+ + H2O <=> D-Glycerate + NADH + H+ (R01752, EC 1.2.1.3). Catalysed by aldehyde dehydrogenase (NAD+): aldh16a1, 119883021, 119883022, aldh3a2b, 119896906; aldehyde dehydrogenase family 9 member A1: 119901224, aldh9a1b, 119915248; aldehyde dehydrogenase family 7 member A1: aldh7a1.
- Links Glycerol and Triacylglycerol. Glycerol + Fatty acid <=> Triacylglycerol (R01350, EC 3.1.1.34). Catalysed by lipoprotein lipase: lpl2a (119900751), lpla (119900754).
- Links Triacylglycerol and 1,2-Diacyl-sn-glycerol. Triacylglycerol + H2O <=> 1,2-Diacyl-sn-glycerol + Fatty acid (R02250, EC 3.1.1.3). Catalysed by bile salt-stimulated lipase: 119891556, 119914736, 119914915; patatin-like phospholipase domain-containing protein 3: 119893136, 119893478, pnpla3 (119918049); pancreatic lipase-related protein 1: 119917406; patatin-like phospholipase domain-containing protein 2: pnpla2 (119893301), 119905147; hepatic triacylglycerol lipase: lipca (119890155); endothelial lipase: lipg (119892008).
- 1,2-Diacyl-sn-glycerol <=> Phosphatidate. Phosphatidate + H2O <=> 1,2-Diacyl-sn-glycerol + Orthophosphate (R02239, EC 3.1.3.4). Catalysed by phospholipid phosphatase: 119892053, ppap2d (119896517), 119899448, plpp2b (119900771), plpp3 (119901031), 119902407, 119902662, plpp2a (119910431), 119914432, plpp1a (119914520); phosphatidate phosphatase LPIN: 119886944, lpin1 (119890344), lpin2 (119901909), 119908976, 119911264; diacylglycerol diphosphate phosphatase / phosphatidate phosphatase: plpp5 (119891694), plpp4 (119917751).
- Phosphatidylserine <=> Phosphatidylethanolamine. Phosphatidylserine <=> Phosphatidylethanolamine + CO2 (R02055, EC 4.1.1.65). Catalysed by phosphatidylserine decarboxylase: pisd (119894629).
- Phosphatidylethanolamine <=> Phosphatidate. Phosphatidylethanolamine + H2O <=> Ethanolamine + Phosphatidate (R02051, EC 3.1.4.4). Catalysed by phospholipase D1/2: 119884573, 119895767, pld1b (119896596), pld1a (119910183); phospholipase D3/4: pld3 (119882825), pld7 (119888839), 119910550.
- Phosphatidate <=> CDP-diacylglycerol. CTP + Phosphatidate <=> Diphosphate + CDP-diacylglycerol (R01799, EC 2.7.7.41). Catalysed by phosphatidate cytidylyltransferase: cds2 (119891271), cds1 (119892032).
- Phosphatidylcholine <=> Phosphatidate. Phosphatidylcholine + H2O <=> Phosphatidate + Choline (R01310, EC 3.1.4.4). Catalysed by phospholipase D1/2: 119884573, 119895767, pld1b, pld1a; phospholipase D3/4: pld3, pld7, 119910550.
- Phosphatidate <=> 1-Acyl-sn-glycerol 3-phosphate. Phosphatidate + CoA <=> 1-Acyl-sn-glycerol 3-phosphate + Acyl-CoA (R02241, EC 2.3.1.51). Catalysed by lysophosphatidate acyltransferase: agpat2 (119914047); lysocardiolipin and lysophospholipid acyltransferase: lclat1 (119909931); lysophospholipid acyltransferase 1/2: mboat1 (119897872), mboat2b (119909404), mboat2a (119910395); lysophosphatidic acid acyltransferase / lysophosphatidylinositol acyltransferase: agpat3 (119903917), 119917296, 119917297; lysophosphatidiate acyltransferase: agpat5 (119917314).
- 1,2-Diacyl-sn-glycerol <=> Phosphatidate. ATP + 1,2-Diacyl-sn-glycerol <=> ADP + Phosphatidate (R02240, EC 2.7.1.107). Catalysed by diacylglycerol kinase (ATP): 119882796, 119885088, dgkab (119886032), 119887750, 119888974, dgkzb (119893637), dgkb (119897050), dgke (119899730), 119900707, dgkg (119904552), dgkh (119904580), dgkaa (119905196), si:dkey-172j4.3 (119912375), dgki (119918081).
- Links Triacylglycerol and 1,2-Diacyl-sn-glycerol. Triacylglycerol + CoA <=> 1,2-Diacyl-sn-glycerol + Acyl-CoA (R02251, EC 2.3.1.20). Catalysed by diacylglycerol O-acyltransferase 1: 119893607, dgat1b (119897680), dgat1a (119907078); diacylglycerol O-acyltransferase 2: mogat3b (119895050), dgat2 (119895214).
- Phosphatidylcholine <=> (9Z,12Z,15Z)-Octadecatrienoic acid. Phosphatidylcholine + H2O <=> 1-Acyl-sn-glycero-3-phosphocholine + (9Z,12Z,15Z)-Octadecatrienoic acid (R07859, EC 3.1.1.4). Catalysed by secretory phospholipase A2: proca1 (119882252), 119889596, 119891227, zgc:92162 (119891832), pla2g1b (119892217), 119896372, 119898909, 119899759, pla2g3 (119914096), 119915001, 119915071, pla2g12b (119917104); phospholipase B1, membrane-associated: 119908530, plb1 (119910973), 119910996; cytosolic phospholipase A2: 119882257, 119896422, pla2g4ab (119900432); calcium-independent phospholipase A2: pla2g6 (119898644); HRAS-like suppressor 3: rarres3l (119888513), 119889085, 119894307, 119909866, plaat1l (119918368).
- Phosphatidylcholine <=> (9Z,12Z,15Z)-Octadecatrienoic acid. Phosphatidylcholine + H2O <=> 2-Acyl-sn-glycero-3-phosphocholine + (9Z,12Z,15Z)-Octadecatrienoic acid (R07860, EC 3.1.1.32). Catalysed by HRAS-like suppressor 3: rarres3l, 119889085, 119894307, 119909866, plaat1l.
- Phosphatidylethanolamine <=> 1,2-Diacyl-sn-glycerol. Phosphatidylethanolamine + H2O <=> 1,2-Diacyl-sn-glycerol + Ethanolamine phosphate (R02052, EC 3.1.4.62). Catalysed by sphingomyelin synthase / ceramide phosphoethanolamine synthase / phosphatidylethanolamine phospholipase C: 119892990, sgms2a (119898922), 119912285, 119916810; ceramide phosphoethanolamine synthase / phosphatidylethanolamine phospholipase C: 119916438, 119917168.
- Phosphatidylethanolamine <=> Phosphatidyl-N-methylethanolamine. S-Adenosyl-L-methionine + Phosphatidylethanolamine <=> S-Adenosyl-L-homocysteine + Phosphatidyl-N-methylethanolamine (R02056, EC 2.1.1.17). Catalysed by phosphatidylethanolamine/phosphatidyl-N-methylethanolamine N-methyltransferase: pemt (119916074), 119916494.
- Phosphatidyl-N-methylethanolamine <=> Phosphatidyl-N-dimethylethanolamine. S-Adenosyl-L-methionine + Phosphatidyl-N-methylethanolamine <=> S-Adenosyl-L-homocysteine + Phosphatidyl-N-dimethylethanolamine (R03424, EC 2.1.1.71). Catalysed by phosphatidylethanolamine/phosphatidyl-N-methylethanolamine N-methyltransferase: pemt, 119916494.
- Phosphatidyl-N-dimethylethanolamine <=> Phosphatidylcholine. S-Adenosyl-L-methionine + Phosphatidyl-N-dimethylethanolamine <=> S-Adenosyl-L-homocysteine + Phosphatidylcholine (R01320, EC 2.1.1.71). Catalysed by phosphatidylethanolamine/phosphatidyl-N-methylethanolamine N-methyltransferase: pemt, 119916494.
- Phosphatidylethanolamine <=> 1,2-Diacyl-sn-glycerol. CDP-ethanolamine + 1,2-Diacyl-sn-glycerol <=> CMP + Phosphatidylethanolamine (R02057, EC 2.7.8.1). Catalysed by ethanolaminephosphotransferase: selenoi (119909239); choline/ethanolamine phosphotransferase: cept1b (119885904).
- Phosphatidylserine <=> Phosphatidylethanolamine. Phosphatidylethanolamine + L-Serine <=> Phosphatidylserine + Ethanolamine (R07376, EC 2.7.8.29). Catalysed by phosphatidylserine synthase 2: ptdss2 (119893609).
- ADP <=> ATP. ATP + NDP <=> ADP + Nucleoside triphosphate (R00331, EC 2.7.4.6). Catalysed by nucleoside-diphosphate kinase: nme3 (119886503), nme4 (119886744), 119895683, nme7 (119901150), nme6 (119909251), 119916063; adenylate/nucleoside-diphosphate kinase: ak9 (119916743).
- L-Ornithine <=> L-Glutamate 5-semialdehyde. L-Ornithine + 2-Oxoglutarate <=> L-Glutamate 5-semialdehyde + L-Glutamate (R00667, EC 2.6.1.13). Catalysed by ornithine--oxo-acid transaminase: oat (119915584).
- L-Glutamate 5-semialdehyde <=> L-Glutamyl 5-phosphate. L-Glutamate 5-semialdehyde + Orthophosphate + NADP+ <=> L-Glutamyl 5-phosphate + NADPH + H+ (R03313, EC 1.2.1.41). Catalysed by delta-1-pyrroline-5-carboxylate synthetase: aldh18a1, 119917720.
- L-Ornithine <=> Putrescine. L-Ornithine <=> Putrescine + CO2 (R00670, EC 4.1.1.17). Catalysed by ornithine decarboxylase: 119896469, odc1 (119910275).
- N-Methylputrescine <=> 1-Methylpyrrolinium. N-Methylputrescine + Oxygen + H+ <=> 1-Methylpyrrolinium + Hydrogen peroxide + Ammonia (R04027, EC 1.4.3.21). Catalysed by primary-amine oxidase: aoc2.
- S-Adenosylmethioninamine + Putrescine <=> Spermidine. S-Adenosylmethioninamine + Putrescine <=> 5'-Methylthioadenosine + Spermidine (R01920, EC 2.5.1.16). Catalysed by spermidine synthase: srm (119905866), 119905867.
- sn-Glycerol 3-phosphate <=> Glycerone phosphate. sn-Glycerol 3-phosphate + NAD+ <=> Glycerone phosphate + NADH + H+ (R00842, EC 1.1.1.8). Catalysed by glycerol-3-phosphate dehydrogenase (NAD+): 119886745, 119904757, 119905288.
- sn-Glycerol 3-phosphate <=> Glycerone phosphate. sn-Glycerol 3-phosphate + FAD <=> Glycerone phosphate + FADH2 (R00848, EC 1.1.5.3). Catalysed by glycerol-3-phosphate dehydrogenase: gpd2 (119905008).
- sn-Glycerol 3-phosphate <=> 1-Acyl-sn-glycerol 3-phosphate. sn-Glycerol 3-phosphate + Acyl-CoA <=> 1-Acyl-sn-glycerol 3-phosphate + CoA (R00851, EC 2.3.1.15). Catalysed by glycerol-3-phosphate O-acyltransferase 1/2: gpat2 (119891822), gpam (119916480); glycerol-3-phosphate O-acyltransferase 3/4: agpat9l (119891812), 119892449, 119914061, gpat3 (119914110).
- D-Ribulose 5-phosphate <=> D-Xylulose 5-phosphate (R01529, EC 5.1.3.1). Catalysed by ribulose-phosphate 3-epimerase: rpe (119904175).
- 4-Hydroxy-3-polyprenylbenzoate <=> 3,4-Dihydroxy-5-polyprenylbenzoate. 4-Hydroxy-3-polyprenylbenzoate + 2 Reduced [2Fe-2S] ferredoxin + Oxygen + 2 H+ <=> 3,4-Dihydroxy-5-polyprenylbenzoate + 2 Oxidized [2Fe-2S] ferredoxin + H2O (R08770, EC 1.14.15.45). Catalysed by 4-hydroxy-3-polyprenylbenzoate 5-hydroxylase / 2-methoxy-6-polyprenylphenol 4-hydroxylase: coq6 (119910219).
- 3,4-Dihydroxy-5-polyprenylbenzoate <=> 3-Methoxy-4-hydroxy-5-polyprenylbenzoate. 3,4-Dihydroxy-5-polyprenylbenzoate + S-Adenosyl-L-methionine <=> 3-Methoxy-4-hydroxy-5-polyprenylbenzoate + S-Adenosyl-L-homocysteine (R08771, EC 2.1.1.114). Catalysed by polyprenyldihydroxybenzoate methyltransferase / 3-demethylubiquinol 3-O-methyltransferase: coq3 (119898031).
- 3-Methoxy-4-hydroxy-5-polyprenylbenzoate <=> 2-Polyprenyl-6-methoxyphenol. 3-Methoxy-4-hydroxy-5-polyprenylbenzoate <=> 2-Polyprenyl-6-methoxyphenol + CO2 (R08772, EC 4.1.1.130). Catalysed by 4-hydroxy-3-methoxy-5-polyprenylbenzoate decarboxylase: coq4 (119914705).
- 2-Polyprenyl-6-methoxyphenol <=> 2-Polyprenyl-6-methoxy-1,4-benzoquinone. 2-Polyprenyl-6-methoxyphenol + Oxygen <=> 2-Polyprenyl-6-methoxy-1,4-benzoquinone + H2O (R08773, EC 1.14.13.-). Catalysed by 4-hydroxy-3-polyprenylbenzoate 5-hydroxylase / 2-methoxy-6-polyprenylphenol 4-hydroxylase: coq6.
- 2-Polyprenyl-6-methoxy-1,4-benzoquinone <=> 2-Polyprenyl-3-methyl-6-methoxy-1,4-benzoquinone. 2-Polyprenyl-6-methoxy-1,4-benzoquinone + S-Adenosyl-L-methionine <=> 2-Polyprenyl-3-methyl-6-methoxy-1,4-benzoquinone + S-Adenosyl-L-homocysteine (R08774). Catalysed by 2-methoxy-6-polyprenyl-1,4-benzoquinol methylase: coq5.
- 2-Polyprenyl-3-methyl-6-methoxy-1,4-benzoquinone <=> 2-Polyprenyl-3-methyl-5-hydroxy-6-methoxy-1,4-benzoquinone. 2-Polyprenyl-3-methyl-6-methoxy-1,4-benzoquinone + Reduced acceptor + Oxygen <=> 2-Polyprenyl-3-methyl-5-hydroxy-6-methoxy-1,4-benzoquinone + Acceptor + H2O (R08775, EC 1.14.13.-). Catalysed by 3-demethoxyubiquinol 3-hydroxylase: coq7.
- 2-Polyprenyl-3-methyl-5-hydroxy-6-methoxy-1,4-benzoquinone <=> Ubiquinone. 2-Polyprenyl-3-methyl-5-hydroxy-6-methoxy-1,4-benzoquinone + S-Adenosyl-L-methionine <=> Ubiquinone + S-Adenosyl-L-homocysteine (R08781, EC 2.1.1.64). Catalysed by polyprenyldihydroxybenzoate methyltransferase / 3-demethylubiquinol 3-O-methyltransferase: coq3.
- 2-Polyprenyl-3-methyl-6-methoxy-1,4-benzoquinone <=> 2-Polyprenyl-3-methyl-5-hydroxy-6-methoxy-1,4-benzoquinone. 2-Polyprenyl-3-methyl-6-methoxy-1,4-benzoquinone + NADH + Oxygen <=> 2-Polyprenyl-3-methyl-5-hydroxy-6-methoxy-1,4-benzoquinone + NAD+ + H2O (R13408, EC 1.14.13.253). Catalysed by 3-demethoxyubiquinone 3-hydroxylase (NADH): coq7.
- D-Fructose 6-phosphate <=> D-Fructose 1,6-bisphosphate. ATP + D-Fructose 6-phosphate <=> ADP + D-Fructose 1,6-bisphosphate (R00756, EC 2.7.1.11). Catalysed by 6-phosphofructokinase 1: pfkmb (119886143), 119901704, pfkla (119904003), pfkma (119905512), pfkpa (119906765).
- D-Fructose 1,6-bisphosphate <=> Glycerone phosphate + D-Glyceraldehyde 3-phosphate (R01068, EC 4.1.2.13). Catalysed by fructose-bisphosphate aldolase, class I: aldoca (119882261), 119888631, aldocb (119895577), aldoab (119915939), 119918448.
- D-Glyceraldehyde 3-phosphate <=> Glycerone phosphate (R01015, EC 5.3.1.1). Catalysed by triosephosphate isomerase (TIM): 119896329, tpi1b (119897420), 119907843.
- D-Glyceraldehyde 3-phosphate <=> 3-Phospho-D-glyceroyl phosphate. D-Glyceraldehyde 3-phosphate + Orthophosphate + NAD+ <=> 3-Phospho-D-glyceroyl phosphate + NADH + H+ (R01061, EC 1.2.1.12). Catalysed by glyceraldehyde 3-phosphate dehydrogenase (phosphorylating): gapdh (119897446), 119907842; glyceraldehyde-3-phosphate dehydrogenase (phosphorylating), spermatogenic: gapdhs (119897949).
- D-Glyceraldehyde 3-phosphate + D-Fructose 6-phosphate <=> D-Erythrose 4-phosphate + D-Xylulose 5-phosphate. D-Fructose 6-phosphate + D-Glyceraldehyde 3-phosphate <=> D-Erythrose 4-phosphate + D-Xylulose 5-phosphate (R01067, EC 2.2.1.1). Catalysed by transketolase: tkta (119885532), tktb (119919280), 119919340.
- D-Glyceraldehyde 3-phosphate + Sedoheptulose 7-phosphate <=> D-Xylulose 5-phosphate + D-Ribose 5-phosphate. Sedoheptulose 7-phosphate + D-Glyceraldehyde 3-phosphate <=> D-Ribose 5-phosphate + D-Xylulose 5-phosphate (R01641, EC 2.2.1.1). Catalysed by transketolase: tkta, tktb, 119919340.
- D-Ribose 5-phosphate <=> 5-Phospho-alpha-D-ribose 1-diphosphate. ATP + D-Ribose 5-phosphate <=> AMP + 5-Phospho-alpha-D-ribose 1-diphosphate (R01049, EC 2.7.6.1). Catalysed by ribose-phosphate pyrophosphokinase: prps1b (119888674), 119903749.
- D-Ribose 5-phosphate <=> D-Ribulose 5-phosphate (R01056, EC 5.3.1.6). Catalysed by ribose 5-phosphate isomerase A: rpia (119910272).
- D-Glyceraldehyde 3-phosphate + Sedoheptulose 7-phosphate <=> D-Erythrose 4-phosphate + D-Fructose 6-phosphate. Sedoheptulose 7-phosphate + D-Glyceraldehyde 3-phosphate <=> D-Erythrose 4-phosphate + D-Fructose 6-phosphate (R08575, EC 2.2.1.2). Catalysed by transaldolase: taldo1 (119889779).
- D-Fructose 6-phosphate <=> D-Fructose 1,6-bisphosphate. D-Fructose 1,6-bisphosphate + H2O <=> D-Fructose 6-phosphate + Orthophosphate (R00762, EC 3.1.3.11). Catalysed by fructose-1,6-bisphosphatase I: fbp1a (119892122), fbp2 (119892264), fbp1b (119914498).
- L-2-Aminoadipate <=> 2-Oxoadipate. L-2-Aminoadipate + 2-Oxoglutarate <=> 2-Oxoadipate + L-Glutamate (R01939, EC 2.6.1.39). Catalysed by kynurenine/2-aminoadipate aminotransferase: aadat (119911291).
- 2-Oxoadipate <=> Glutaryl-CoA. 2-Oxoadipate + CoA + NAD+ <=> Glutaryl-CoA + CO2 + NADH + H+ (R01933, EC 1.2.1.-). Catalysed by dihydrolipoyl dehydrogenase: dldh; 2-oxoglutarate dehydrogenase E2 component (dihydrolipoamide succinyltransferase): 119909549, dlst; 2-oxoadipate dehydrogenase E1 component: dhtkd1 (119893677), 119893755.
